SRR9205606.asm1 (Gibbons-Lab/2021_microbiome_course_data): Arginine and proline metabolism
Organism: an organism or community that the file does not name
28 reactions and 20 genes.
The model file names no subsystems; reactions are grouped by the subsystem or pathway that their identifiers have in BiGG, VMH, KEGG or MetaCyc, so a group may be only a fragment of its pathway.

- 4-Aminobutanoate + 2-Oxoglutarate -> L-Glutamate + Succinic semialdehyde in the cytosol. 4-aminobutyrate transaminase (EC 2.6.1.19), encoded by k141_11_14 or k141_96_75.
- N2-Acetyl-L-ornithine + 2-Oxoglutarate <-> N-Acetyl-L-glutamate 5-semialdehyde + L-Glutamate in the cytosol. Acetylornithine transaminase (EC 2.6.1.11), encoded by k141_96_75.
- N-Acetyl-L-glutamate 5-semialdehyde + NADP+ + Phosphate <-> N-Acetyl-L-glutamyl 5-phosphate + H+ + NADPH in the cytosol. N-acetyl-g-glutamyl-phosphate reductase (EC 1.2.1.38), encoded by k141_96_74.
- N-Acetyl-L-glutamate 5-semialdehyde + H2O -> Acetate + L-Glutamate 5-semialdehyde in the cytosol. N-acetylornithine deacetylase, encoded by k141_96_285.
- L-Glutamate 5-semialdehyde -> 1-Pyrroline-5-carboxylate + H2O + H+ in the cytosol. L-glutamate 5-semialdehyde dehydratase (spontaneous), spontaneous (no gene).
- 1-Pyrroline-5-carboxylate + 2 H+ + NADPH -> NADP+ + L-Proline in the cytosol. Pyrroline-5-carboxylate reductase (EC 1.5.1.2), encoded by k141_79_157.
- 1-Pyrroline-5-carboxylate + 2 H+ + NADH -> NAD+ + L-Proline in the cytosol. Pyrroline-5-carboxylate reductase(nadh) (EC 1.5.1.2, 1.5.99.8), encoded by k141_79_157 or k141_96_76.
- 2-Oxoglutarate + Ornithine <-> L-Glutamate 5-semialdehyde + L-Glutamate in the cytosol. Ornithine transaminase (EC 2.6.1.13), encoded by k141_96_75.
- ATP + L-Glutamate -> ADP + L-Glutamate 5-phosphate in the cytosol. Glutamate 5-kinase (EC 2.7.2.11), encoded by k141_96_121 or k141_96_124.
- L-Glutamate 5-phosphate + H+ + NADPH -> L-Glutamate 5-semialdehyde + NADP+ + Phosphate in the cytosol. Glutamate-5-semialdehyde dehydrogenase (EC 1.2.1.41), encoded by k141_96_124.
- L-Glutamate 5-phosphate + H+ + NADH -> L-Glutamate 5-semialdehyde + NAD+ + Phosphate in the cytosol. Glutamate 5 semialdehyde dehydrogenase (EC 1.2.1.41), encoded by k141_96_124.
- N-Acetyl-L-glutamate + ATP -> N-Acetyl-L-glutamyl 5-phosphate + ADP in the cytosol. Acetylglutamate kinase (EC 2.7.2.8), encoded by k141_105_89.
- H2O + L-Prolinylglycine -> Glycine + L-Proline in the cytosol. Aminopeptidase (pro-gly), encoded by k141_108_138 or k141_87_206.
- L-Arginine + H+ -> Agmatine + CO2 in the periplasm. Arginine decarboxylase (EC 4.1.1.19), encoded by k141_105_88.
- 2 ATP + L-Glutamine + H2O + Bicarbonate -> 2 ADP + Carbamoyl phosphate + L-Glutamate + 2 H+ + Phosphate in the cytosol. Carbamoyl-phosphate synthase (glutamine-hydrolysing) (EC 6.3.5.5), encoded by k141_99_127 or k141_99_128 or (k141_128_31 and k141_99_127) or (k141_99_127 and k141_99_128).
- Carbamoyl phosphate + Ornithine <-> L-Citrulline + H+ + Phosphate in the cytosol. Ornithine carbamoyltransferase (EC 2.1.3.3), encoded by k141_96_125.
- L-Aspartate + ATP + L-Citrulline -> AMP + N(omega)-(L-Arginino)succinate + H+ + Diphosphate in the cytosol. Argininosuccinate synthase (EC 6.3.4.5), encoded by k141_96_107 or k141_96_73.
- N(omega)-(L-Arginino)succinate <-> L-Arginine + Fumarate in the cytosol. Argininosuccinate lyase (EC 4.3.2.1), encoded by k141_96_107.
- L-Arginine + H+ -> Agmatine + CO2 in the cytosol. Arginine decarboxylase (EC 4.1.1.19), encoded by k141_105_88.
- L-Arginine + Pyruvate <-> 2-Oxoarginine + L-Alanine in the cytosol. L Arginine pyruvate transaminase (EC 2.6.1.84), encoded by k141_9_24.
- L 1 Pyrroline 3 hydroxy 5 carboxylate + 2 H+ + NADPH <-> Trans 4 Hydroxy L proline + NADP+ in the cytosol. L hydroxyproline reductase  NADP (EC 1.5.1.12, 1.5.1.2), no gene assigned.
- 5-Methylthio-D-ribose + ATP -> 5-Methylthio-5-deoxy-D-ribose 1-phosphate + ADP + H+ in the cytosol. 5-methylthioribose kinase (EC 2.7.1.100), no gene assigned.
- 5-Methylthio-5-deoxy-D-ribose 1-phosphate <-> 5-Methylthio-5-deoxy-D-ribulose 1-phosphate in the cytosol. 5-methylthioribose-1-phosphate isomerase (EC 5.3.1.23), no gene assigned.
- 5-Methylthio-5-deoxy-D-ribulose 1-phosphate -> 2,3-diketo-5-methylthio-1-phosphopentane + H2O in the cytosol. 5-Methylthio-5-deoxy-D-ribulose 1-phosphate dehydratase (EC 4.2.1.109), no gene assigned.
- L 1 Pyrroline 3 hydroxy 5 carboxylate + 2 H2O + NAD+ -> L erythro 4 Hydroxyglutamate + H+ + NADH in the cytosol. L-1-pyrroline-3-hydroxy-5-carboxylate dehydrogenase (EC 1.2.1.88, 1.5.1.12), no gene assigned.
- 2-Oxoglutarate + L erythro 4 Hydroxyglutamate -> 4 Hydroxy 2 oxoglutarate + L-Glutamate in the cytosol. L erythro 4 Hydroxyglutamate2 oxoglutarate aminotransferase (EC 2.6.1.23), encoded by k141_11_70 or k141_9_24.
- L 1 Pyrroline 3 hydroxy 5 carboxylate + NADH + 2 H+ -> Trans 4 Hydroxy L proline + NAD+ in the cytosol. PY5CCR, encoded by k141_79_157.
- L 1 Pyrroline 3 hydroxy 5 carboxylate + NADPH + 2 H+ -> Trans 4 Hydroxy L proline + NADP+ in the cytosol. PY5CCR2, encoded by k141_79_157.